Cardiolipin Biosynthesis CL(14:0/20:4(5Z,8Z,11Z,14Z)/20:4(8Z,11Z,14Z,17Z)/22:1(13Z)) (SMP0096964, PW097987)

Organism: Drosophila melanogaster
Category: Metabolic

Description:
Cardiolipin (CL) is an important component of the inner mitochondrial membrane where it constitutes about 20% of the total lipid composition. It is essential for the optimal function of numerous enzymes that are involved in mitochondrial energy metabolism (Wikipedia). Cardiolipin biosynthesis occurs mainly in the mitochondria, but there also exists an alternative synthesis route for CDP-diacylglycerol that takes place in the endoplasmic reticulum. This second route may supplement this pathway. All membrane-localized enzymes are coloured dark green in the image. First, dihydroxyacetone phosphate (or glycerone phosphate) from glycolysis is used by the cytosolic enzyme glycerol-3-phosphate dehydrogenase [NAD(+)] to synthesize sn-glycerol 3-phosphate. Second, the mitochondrial outer membrane enzyme glycerol-3-phosphate acyltransferase esterifies an acyl-group to the sn-1 position of sn-glycerol 3-phosphate to form 1-acyl-sn-glycerol 3-phosphate (lysophosphatidic acid or LPA). Third, the enzyme 1-acyl-sn-glycerol-3-phosphate acyltransferase converts LPA into phosphatidic acid (PA or 1,2-diacyl-sn-glycerol 3-phosphate) by esterifying an acyl-group to the sn-2 position of the glycerol backbone. PA is then transferred to the inner mitochondrial membrane to continue cardiolipin synthesis. Fourth, magnesium-dependent phosphatidate cytidylyltransferase catalyzes the conversion of PA into CDP-diacylglycerol. Fifth, CDP-diacylglycerol--glycerol-3-phosphate 3-phosphatidyltransferase synthesizes phosphatidylglycerophosphate (PGP). Sixth, phosphatidylglycerophosphatase and protein-tyrosine phosphatase dephosphorylates PGP to form phosphatidylglycerol (PG). Last, cardiolipin synthase catalyzes the synthesis of cardiolipin by transferring a phosphatidyl group from a second CDP-diacylglycerol to PG. It requires a divalent metal cation cofactor.

Reactions:
1. NADH + Dihydroxyacetone phosphate + Hydrogen Ion => NAD + Glycerol 3-phosphate; catalyst: Glycerol-3-phosphate dehydrogenase [NAD(+)], cytoplasmic (Gpdh)
2. Tetradecanoyl-CoA + Glycerol 3-phosphate => Coenzyme A + LPA(14:0/0:0); catalyst: BcDNA.GH07066 (mino)
3. Arachidonyl-CoA + LPA(14:0/0:0) => Coenzyme A + PA(14:0/20:4(5Z,8Z,11Z,14Z)); catalyst: 1-acyl-sn-glycerol-3-phosphate acyltransferase (Agpat1)
4. Transport: PA(14:0/20:4(5Z,8Z,11Z,14Z)) [Mitochondrial Outer Membrane] => PA(14:0/20:4(5Z,8Z,11Z,14Z)) [Mitochondrial Inner Membrane]
5. PA(14:0/20:4(5Z,8Z,11Z,14Z)) + Cytidine triphosphate => Pyrophosphate + CDP-DG(14:0/20:4(5Z,8Z,11Z,14Z)); catalyst: Phosphatidate cytidylyltransferase (CdsA-RA); EC 2.7.7.41
6. Glycerol 3-phosphate + CDP-DG(14:0/20:4(5Z,8Z,11Z,14Z)) => Cytidine monophosphate + PGP(14:0/20:4(5Z,8Z,11Z,14Z)); catalyst: CDP-diacylglycerol--glycerol-3-phosphate 3-phosphatidyltransferase (PL D); EC 2.7.8.5
7. Water + PGP(14:0/20:4(5Z,8Z,11Z,14Z)) => PG(14:0/20:4(5Z,8Z,11Z,14Z)) + Phosphate; catalyst: Phosphatidylglycerophosphatase and protein-tyrosine phosphatase 1 (PTPMT1)
8. CDP-DG(20:4(8Z,11Z,14Z,17Z)/22:1(13Z)) + PG(14:0/20:4(5Z,8Z,11Z,14Z)) => Cytidine monophosphate + CL(14:0/20:4(5Z,8Z,11Z,14Z)/20:4(8Z,11Z,14Z,17Z)/22:1(13Z)); catalyst: Probable cardiolipin synthase (CMP-forming) (CLS)

Linked pathways:
Glycolysis via Dihydroxyacetone phosphate

Proteins:
Phosphatidate cytidylyltransferase (CdsA-RA, B6IDT4); BcDNA.GH07066 (mino, Q9Y137); 1-acyl-sn-glycerol-3-phosphate acyltransferase (Agpat1, Q9VYJ4); Glycerol-3-phosphate dehydrogenase [NAD(+)], cytoplasmic (Gpdh, Q9VML0); CDP-diacylglycerol--glycerol-3-phosphate 3-phosphatidyltransferase (PL D, Q9VE36); Phosphatidylglycerophosphatase and protein-tyrosine phosphatase 1 (PTPMT1, Q9VCI6); Probable cardiolipin synthase (CMP-forming) (CLS, Q9VBN4)

Metabolites:
Arachidonyl-CoA; CDP-DG(14:0/20:4(5Z,8Z,11Z,14Z)); CDP-DG(20:4(8Z,11Z,14Z,17Z)/22:1(13Z)); CL(14:0/20:4(5Z,8Z,11Z,14Z)/20:4(8Z,11Z,14Z,17Z)/22:1(13Z)); Coenzyme A; Cytidine monophosphate; Cytidine triphosphate; Dihydroxyacetone phosphate; Glycerol 3-phosphate; Hydrogen Ion; LPA(14:0/0:0); NAD; NADH; PA(14:0/20:4(5Z,8Z,11Z,14Z)); PG(14:0/20:4(5Z,8Z,11Z,14Z)); PGP(14:0/20:4(5Z,8Z,11Z,14Z)); Phosphate; Pyrophosphate; Tetradecanoyl-CoA; Water